One subsystem of iCre1355_auto (pramotec/GSMN_chlamy), a genome-scale metabolic model of Chlamydomonas reinhardtii: 12 reactions.

reaction | equation | compartment | EC | gene rule | PMID
acetyl-CoA transport (eyespot) | Acetyl-CoA [chloroplast] <=> Acetyl-CoA [eyespot] | several | - | - | -
acetate transport, eyespot | Acetate [chloroplast] <=> Acetate [eyespot] | several | - | - | -
CoA transport (eyespot) | CoA [chloroplast] <=> CoA [eyespot] | several | - | - | -
water transport, eyespot | H2O [chloroplast] <=> H2O [eyespot] | several | - | - | -
Hexadecanoate (n-C16:0) transport, eyespot | Hexadecanoate (n-C16:0) [chloroplast] <=> Hexadecanoate (n-C16:0) [eyespot] | several | - | - | -
hydrogen transport, eyespot | H+ [chloroplast] <=> H+ [eyespot] | several | - | - | -
nadh transport, eyespot | NADH [chloroplast] <=> NADH [eyespot] | several | - | - | -
nadph transport, eyespot | NADPH [chloroplast] <=> NADPH [eyespot] | several | - | - | -
nadp transport, eyespot | NADP+ [chloroplast] <=> NADP+ [eyespot] | several | - | - | -
nad transport, eyespot | NAD+ [chloroplast] <=> NAD+ [eyespot] | several | - | - | -
palmitoyl-CoA transport (eyespot) | Palmitoyl-CoA (n-C16:0CoA) [chloroplast] <=> Palmitoyl-CoA (n-C16:0CoA) [eyespot] | several | - | - | -
retinal transport (eyespot) | all-trans-Retinal [chloroplast] <=> all-trans-Retinal [eyespot] | several | - | - | -

Subsystem: Transport, eyespot